C5-BRANCHED DIBASIC ACID METABOLISM in an organism or community that the file does not name
Subsystem of reduced_model_S2 (LewisLabUCSD/iCHO3K), a genome-scale metabolic model of an organism or community that the file does not name. It holds 8 reactions and 4 genes.

1. Itaconate--CoA ligase (GDP-forming), mitochondrial (ITCOAL1m), EC 6.2.1.4
   CoA + gtp c10h12n5o14p3 + itaconate c5h4o4 ⇌ phosphate + gdp c10h12n5o11p2 + itaconyl coa c26h35n7o19p3s  (mitochondrion)
   Genes: Suclg1 and Suclg2

2. L-Citramalyl-CoA hydro-lyase, mitochondrial (CITMCOAHm), EC 4.2.1.56
   h2o + itaconyl coa c26h35n7o19p3s ⇌ (3s)-citramalyl-coa(5-); 2-hydroxy-2-methyl-butanedioyl - coa  (mitochondrion)
   Genes: Clybl

3. L-Citramalyl-CoA pyruvate-lyase (CITMCOALm), EC 4.1.3.25
   (3s)-citramalyl-coa(5-); 2-hydroxy-2-methyl-butanedioyl - coa → pyruvate + acetyl-coa  (mitochondrion)
   Genes: Clybl

4. methylglutaconase, mitochondrial (MGACONm)
   (3s)-citramalyl-coa(5-); 2-hydroxy-2-methyl-butanedioyl - coa ⇌ h2o + mesaconyl-coa  (mitochondrion)

5. mesaconate--CoA ligase (ADP-forming), mitochondrial (MECOALm)
   CoA + atp c10h12n5o13p3 + mesaconate;(e)-2-methyl-2-butenedioic acid ⇌ adp c10h12n5o10p2 + phosphate + mesaconyl-coa  (mitochondrion)
   Genes: Suclg1 and Sucla2

6. mesaconate--CoA ligase (GDP-forming) (MECOAS1m)
   CoA + gtp c10h12n5o14p3 + mesaconate;(e)-2-methyl-2-butenedioic acid ⇌ phosphate + gdp c10h12n5o11p2 + mesaconyl-coa  (mitochondrion)
   Genes: Suclg1 and Suclg2

7. Mesaconyl-CoA pyruvate-lyase (MESCOALm)
   h2o + mesaconyl-coa → pyruvate + acetyl-coa  (mitochondrion)

8. Itaconate--CoA ligase (ADP-forming), mitochondrial (ITCOALm), EC 6.2.1.5
   CoA + atp c10h12n5o13p3 + itaconate c5h4o4 ⇌ adp c10h12n5o10p2 + phosphate + itaconyl coa c26h35n7o19p3s  (mitochondrion)
   Genes: Suclg1 and Sucla2